Pyrimidine synthesis in Ruminococcaceae nov ERR2230068
Subsystem of AGORA2 Ruminococcaceae nov ERR2230068, a genome-scale metabolic model of Ruminococcaceae nov ERR2230068, version 2.01. It holds 12 reactions and 19 genes.

1. Carbamoyl-Phosphate Synthase (Glutamine-Hydrolysing) (CBPS), EC 6.3.5.5
   2 ATP + L-glutamine + Water + Bicarbonate → 2 ADP + Carbamoyl phosphate + L-glutamate + 2 proton + hydrogenphosphate  (cytosol)
   Genes: ERR2230068.contigs.RAST.CDS.956 and ERR2230068.contigs.RAST.CDS.955

2. aspartate carbamoyltransferase (ASPCT), EC 2.1.3.2
   L-aspartate + Carbamoyl phosphate → N-Carbamoyl-L-aspartate + proton + hydrogenphosphate  (cytosol)
   Genes: ERR2230068.contigs.RAST.CDS.3580

3. Dihydroorotase (DHORTS), EC 3.5.2.3
   (S)-dihydroorotate + Water ⇌ N-Carbamoyl-L-aspartate + proton  (cytosol)
   Genes: ERR2230068.contigs.RAST.CDS.2107

4. CTP Synthase (Glutamine) (CTPS2), EC 6.3.4.2
   ATP + L-glutamine + Water + UTP → ADP + CTP + L-glutamate + 2 proton + hydrogenphosphate  (cytosol)
   Genes: ERR2230068.contigs.RAST.CDS.1098

5. dihydoorotic acid dehydrogenase (quinone8) (DHORD2), EC 1.3.5.2
   (S)-dihydroorotate + Ubiquinone-8 → Orotate + Ubiquinol-8  (cytosol)
   Genes: ERR2230068.contigs.RAST.CDS.2111 and ERR2230068.contigs.RAST.CDS.2112

6. Orotidine-5-phosphate pyrophosphate phosphoribosyltransferase (OROTPT), EC 2.4.2.10
   Orotate + 5-Phospho-alpha-D-ribose 1-diphosphate → Orotidine 5-phosphate + Diphosphate  (cytosol)
   Genes: ERR2230068.contigs.RAST.CDS.774

7. Orotidine-5-Phosphate Decarboxylase (OMPDC), EC 4.1.1.23
   proton + Orotidine 5-phosphate → Carbon dioxide + UMP  (cytosol)
   Genes: ERR2230068.contigs.RAST.CDS.2108

8. dihydroorotic acid (menaquinone-8) (DHORD5), EC 1.3.5.2
   (S)-dihydroorotate + Menaquinone 8 → Menaquinol 8 + Orotate  (cytosol)
   Genes: ERR2230068.contigs.RAST.CDS.2111 and ERR2230068.contigs.RAST.CDS.2112

9. Uridine Kinase (ATP:Uridine) (URIK1), EC 2.7.1.213, 2.7.1.48
   ATP + Uridine → ADP + proton + UMP  (cytosol)
   Genes: ERR2230068.contigs.RAST.CDS.632 or ERR2230068.contigs.RAST.CDS.459 or ERR2230068.contigs.RAST.CDS.3235

10. uridine kinase (GTP:Uridine) (URIK2), EC 2.7.1.48
   GTP + Uridine → GDP + proton + UMP  (cytosol)
   Genes: ERR2230068.contigs.RAST.CDS.632 or ERR2230068.contigs.RAST.CDS.459 or ERR2230068.contigs.RAST.CDS.3235

11. uridine kinase (ITP:Uridine) (URIK3), EC 2.7.1.48
   ITP(3-) + Uridine → proton + IDP(3-) + UMP  (cytosol)
   Genes: ERR2230068.contigs.RAST.CDS.459 or ERR2230068.contigs.RAST.CDS.632 or ERR2230068.contigs.RAST.CDS.3235

12. yUMP synthetase (YUMPS), EC 4.2.1.70
   alpha-D-Ribose 5-phosphate + uracil ⇌ Water + Pseudouridine 5-phosphate  (cytosol)
   Genes: (ERR2230068.contigs.RAST.CDS.3511 and ERR2230068.contigs.RAST.CDS.1525) or (unknown gene and ERR2230068.contigs.RAST.CDS.3028 and ERR2230068.contigs.RAST.CDS.137 and ERR2230068.contigs.RAST.CDS.1811 and (ERR2230068.contigs.RAST.CDS.1599 or ERR2230068.contigs.RAST.CDS.2341) and unknown gene)

Genes: ERR2230068.contigs.RAST.CDS.3580, ERR2230068.contigs.RAST.CDS.956, ERR2230068.contigs.RAST.CDS.955, ERR2230068.contigs.RAST.CDS.1098, ERR2230068.contigs.RAST.CDS.2111, ERR2230068.contigs.RAST.CDS.2112, ERR2230068.contigs.RAST.CDS.2107, ERR2230068.contigs.RAST.CDS.2108, ERR2230068.contigs.RAST.CDS.774, ERR2230068.contigs.RAST.CDS.632, ERR2230068.contigs.RAST.CDS.459, ERR2230068.contigs.RAST.CDS.3235, ERR2230068.contigs.RAST.CDS.3511, ERR2230068.contigs.RAST.CDS.1525, ERR2230068.contigs.RAST.CDS.3028, ERR2230068.contigs.RAST.CDS.137, ERR2230068.contigs.RAST.CDS.1811, ERR2230068.contigs.RAST.CDS.1599, ERR2230068.contigs.RAST.CDS.2341